Polyprenyl Metabolism in an organism or community that the file does not name
Subsystem of SRR9274769.asm1 (Gibbons-Lab/2021_microbiome_course_data), a genome-scale metabolic model of an organism or community that the file does not name. It holds 8 reactions and 3 genes.
The model file names no subsystems; reactions are grouped by the subsystem or pathway that their identifiers have in BiGG, VMH, KEGG or MetaCyc, so a group may be only a fragment of its pathway.

reaction | equation | compartment | EC | gene rule | PMID
HMEDS | 2-C-methyl-D-erythritol 2,4-cyclodiphosphate + 2 Reduced ferredoxin → 2 Oxidized ferredoxin + H2O + Hmbpp c | cytosol | - | k141_24_20 | -
HMEDR | 2 H+ + Hmbpp c + NADH → H2O + Isopentenyl diphosphate + NAD+ | cytosol | - | k141_24_132 | -
DCPDPS | Farnesyl diphosphate + 7 Isopentenyl diphosphate → (E,E,E,E,E,E,E,Z,Z) Decaprenyl diphosphate + 7 Diphosphate | cytosol | - | - | -
UDPDPS2 | (E,E,E,E,E,E,E,Z,Z) Decaprenyl diphosphate + Isopentenyl diphosphate + H+ → Diphosphate + Undecaprenyl diphosphate | cytosol | - | k141_24_23 | -
Decaprenyl synthase | Farnesyl diphosphate + 7 Isopentenyl diphosphate → All trans Decaprenyl diphosphate + 7 Diphosphate | cytosol | 2.5.1.91 | k141_24_23 | -
Undecaprenyl-diphosphate synthase | All trans Decaprenyl diphosphate + Isopentenyl diphosphate + H+ → Diphosphate + Undecaprenyl diphosphate | cytosol | - | k141_24_23 | -
IPDPUDCT | Geranylgeranyl diphosphate + 7 Isopentenyl diphosphate + H+ → 7 Diphosphate + Undecaprenyl diphosphate | cytosol | - | k141_24_23 | -
2C-methyl-D-erythritol 2,4 cyclodiphosphate dehydratase | 2-C-methyl-D-erythritol 2,4-cyclodiphosphate + H+ → 1-hydroxy-2-methyl-2-(E)-butenyl 4-diphosphate + H2O | cytosol | - | k141_24_20 | -